De Novo Triacylglycerol Biosynthesis TG(22:0/i-15:0/i-24:0) (SMP0102717, PW103757)

Organism: Mus musculus
Category: Metabolic

Summary:
A triglyceride (TG, triacylglycerol, TAG, or triacylglyceride) is an ester derived from glycerol and three fatty acids. Triglycerides are the main constituents of body fat in humans and other animals, as well as vegetable fat. They are also present in the blood to enable the bidirectional transference of adipose fat and blood glucose from the liver, and are a major component of human skin oils (Wikipedia). De novo biosynthesis of triglycerides is also known as the phosphatidic acid pathway, and it is mainly associated with the liver and adipose tissue. All membrane-localized enzymes are coloured dark green in the image. First, dihydroxyacetone phosphate (or glycerone phosphate) from glycolysis is used by the cytosolic enzyme glycerol-3-phosphate dehydrogenase [NAD(+)] to synthesize sn-glycerol 3-phosphate. Second, the mitochondrial outer membrane enzyme glycerol-3-phosphate acyltransferase esterifies an acyl-group to the sn-1 position of sn-glycerol 3-phosphate to form 1-acyl-sn-glycerol 3-phosphate (lysophosphatidic acid or LPA). The next three steps are localized to the endoplasmic reticulum membrane. The enzyme 1-acyl-sn-glycerol-3-phosphate acyltransferase converts LPA into phosphatidic acid (1,2-diacyl-sn-glycerol 3-phosphate) by esterifying an acyl-group to the sn-2 position of the glycerol backbone. Next, magnesium-dependent phosphatidate phosphatase catalyzes the conversion of phosphatidic acid into diacylglycerol. Last, the enzyme diacylglycerol O-acyltransferase synthesizes triacylglycerol from diacylglycerol and a fatty acyl-CoA.

Steps:
1. NADH + Dihydroxyacetone phosphate + Hydrogen Ion => NAD + Glycerol 3-phosphate; catalyst: Glycerol-3-phosphate dehydrogenase [NAD(+)], cytoplasmic (Gpd1)
2. Docosanoyl-CoA + Glycerol 3-phosphate => Coenzyme A + LPA(22:0/0:0); catalyst: Glycerol-3-phosphate acyltransferase 1, mitochondrial (Gpam)
3. Transport: LPA(22:0/0:0) [Mitochondrial Outer Membrane] => LPA(22:0/0:0) [Endoplasmic Reticulum Membrane]
4. Isopentadecanoyl-CoA + LPA(22:0/0:0) => Coenzyme A + PA(22:0/i-15:0); catalyst: 1-acyl-sn-glycerol-3-phosphate acyltransferase beta (Agpat2)
5. PA(22:0/i-15:0) + Water => DG(22:0/i-15:0/0:0) + Phosphate; catalyst: Phosphatidate phosphatase LPIN1 (Lpin1)
6. Isotetracosanoyl-CoA + DG(22:0/i-15:0/0:0) => Coenzyme A + TG(22:0/i-15:0/i-24:0); catalyst: Diacylglycerol O-acyltransferase 1 (Dgat1)

Linked pathways:
Glycolysis via Dihydroxyacetone phosphate

Proteins:
Diacylglycerol O-acyltransferase 1 (Dgat1, Q9Z2A7); Glycerol-3-phosphate acyltransferase 1, mitochondrial (Gpam, Q61586); Phosphatidate phosphatase LPIN1 (Lpin1, Q91ZP3); 1-acyl-sn-glycerol-3-phosphate acyltransferase beta (Agpat2, Q8K3K7); Glycerol-3-phosphate dehydrogenase [NAD(+)], cytoplasmic (Gpd1, P13707)

Metabolites:
Coenzyme A; DG(22:0/i-15:0/0:0); Dihydroxyacetone phosphate; Docosanoyl-CoA; Glycerol 3-phosphate; Hydrogen Ion; Isopentadecanoyl-CoA; Isotetracosanoyl-CoA; LPA(22:0/0:0); NAD; NADH; PA(22:0/i-15:0); Phosphate; TG(22:0/i-15:0/i-24:0); Water